One subsystem of KBase model GCF_001484935.1, a genome-scale metabolic model of Acinetobacter johnsonii XBB1: 3 reactions and 3 genes.
The model file names no subsystems; reactions are grouped by the subsystem or pathway that their identifiers have in BiGG, VMH, KEGG or MetaCyc, so a group may be only a fragment of its pathway.

1. ATP:acetate phosphotransferase, EC 2.7.2.1, 2.7.2.15
   ATP + Acetate <-> ADP + Acetylphosphate  (cytosol)
   Genes: RZ95_RS14370
   KEGG R00315

2. acetyl-CoA:phosphate acetyltransferase, EC 2.3.1.8
   Phosphate + Acetyl-CoA <-> CoA + Acetylphosphate  (cytosol)
   Genes: RZ95_RS14375
   KEGG R00230

3. Taurine, 2-oxoglutarate:O2 oxidoreductase (sulfite-forming), EC 1.14.11.17
   O2 + 2-Oxoglutarate + Taurine -> CO2 + Succinate + Sulfite + Aminoacetaldehyde  (cytosol)
   Genes: RZ95_RS04815
   KEGG R05320

Subsystem: Taurine and hypotaurine metabolism